One subsystem of Path2Models BMID000000141675, a genome-scale metabolic model of Streptomyces sp. SirexAA-E: 4 reactions and 10 genes.
The model assigns no subsystems; reactions are grouped by the KEGG pathway of their KEGG reaction, so a group may be only a fragment of its pathway. Arrows are two-way because the pipeline did not curate directions.

- H(+) + dTDP-4-dehydro-6-deoxy-L-mannose(2-) + NADPH ⇌ NADP(+) + dTDP-6-deoxy-beta-L-mannose in the intracellular. dTDP-6-deoxy-L-talose:NADP+ 4-oxidoreductase (EC 1.1.1.133, 1.1.1.134), encoded by SACTE_2004 or MetaCyc_GHMW_580_MONOMER or MetaCyc_GHMW_2027_MONOMER. KEGG R02776, R02777.
- dTDP-4-dehydro-6-deoxy-L-mannose(2-) ⇌ dTDP-4-dehydro-6-deoxy-alpha-D-glucose in the intracellular. dTDP-4-dehydro-6-deoxy-D-glucose 3,5-epimerase (EC 5.1.3.13), encoded by SACTE_2002 or MetaCyc_GHMW_2025_MONOMER. KEGG R06514.
- H2O + dTDP-4-dehydro-6-deoxy-alpha-D-glucose ⇌ dTDP-alpha-D-glucose in the intracellular. dTDPglucose 4,6-hydro-lyase (EC 4.2.1.46), encoded by SACTE_2005 or SACTE_6031 or MetaCyc_GHMW_2028_MONOMER. KEGG R06513.
- H(+) + diphosphate(3-) + dTDP-alpha-D-glucose ⇌ H(+) + dTTP(3-) + alpha-D-glucose 1-phosphate(2-) in the intracellular. dTTP:alpha-D-glucose-1-phosphate thymidylyltransferase (EC 2.7.7.24, 2.7.7.33), encoded by SACTE_2006 or MetaCyc_GHMW_2029_MONOMER. KEGG R02328.

Genes: SACTE_2004, MetaCyc_GHMW_580_MONOMER, MetaCyc_GHMW_2027_MONOMER, SACTE_2002, MetaCyc_GHMW_2025_MONOMER, SACTE_2005, SACTE_6031, MetaCyc_GHMW_2028_MONOMER, SACTE_2006, MetaCyc_GHMW_2029_MONOMER

Subsystem: Polyketide sugar unit biosynthesis